997890.6 (emmamglass/PATHGENN): Chlorocyclohexane and chlorobenzene degradation
Organism: Bacteroides uniformis CL03T12C37
10 reactions and 4 genes.
The model file names no subsystems; reactions are grouped by the subsystem or pathway that their identifiers have in BiGG, VMH, KEGG or MetaCyc, so a group may be only a fragment of its pathway.
The model names genes by KEGG entries, such as rer:RER_54220. These are probably homologs, not this organism's own genes.

reaction | equation | compartment | EC | gene rule | PMID
rxn03691_c: rxn03691 | 3-Chloro-cis,cis-muconate + H+ <=> Protoanemonin + Cl- + CO2 | cytosol | 5.5.1.1 | rer:RER_54220 | -
rxn20041_c: LINB2-RXN | 2,4,5-Trichloro-2,5-cyclohexadiene-1-ol + H2O <=> 2,5-Dichloro-2,5-cyclohexadiene-1,4-diol + H+ + Cl- | cytosol | 3.8.1.5 | dia:Dtpsy_1592 | -
rxn20040_c: 1,3,4,6-Tetrachloro-1,4-cyclohexadiene chlorohydrolase | 1,3,4,6-Tetrachloro-1,4-cyclohexadiene + H2O <=> H+ + Cl- + 2,4,5-Trichloro-2,5-cyclohexadiene-1-ol | cytosol | 3.8.1.5 | dia:Dtpsy_1592 | -
rxn07484_c: beta-hexachlorocyclohexane halidohydrolase | beta-BHC + H2O <=> beta-2,3,4,5,6-Pentachlorocyclohexanol + H+ + Cl- | cytosol | 3.8.1.5 | dia:Dtpsy_1592 | -
rxn07485_c: beta-2,3,4,5,6-Pentachlorocyclohexanol halidohydrolase | H2O + beta-2,3,4,5,6-Pentachlorocyclohexanol <=> beta-2,3,5,6-Tetrachloro-1,4-cyclohexanediol + H+ + Cl- | cytosol | 3.8.1.5 | dia:Dtpsy_1592 | -
rxn03800_c: Protoanemonin lactonohydrolase | H2O + Protoanemonin <=> cis-Acetylacrylate + H+ | cytosol | 3.1.1.45 | lgl:AO203_08880 or thc:TCCBUS3UF1_17280 | -
rxn38509_c: 4-carboxymethylenebut-2-en-4-olide lactonohydrolase | trans-4-Carboxymethylenebut-2-en-4-olide + H2O <=> Maleylacetate + H+ | cytosol | 3.1.1.45 | lgl:AO203_08880 or thc:TCCBUS3UF1_17280 | -
rxn38059_c: 4-Carboxymethylenebut-2-en-4-olide lactonohydrolase | 4-Carboxymethylenebut-2-en-4-olide + H2O <=> H+ + Maleylacetate | cytosol | 3.1.1.45 | lgl:AO203_08880 or thc:TCCBUS3UF1_17280 | -
rxn04650_c: 4-carboxymethylenebut-2-en-4-olide lactonohydrolase | 2,5-Dichloro-carboxymethylenebut-2-en-4-olide + H2O => 2,5-Dichloro-4-oxohex-2-enedioate + H+ | cytosol | 3.1.1.45 | lgl:AO203_08880 or thc:TCCBUS3UF1_17280 | -
rxn15998_c: 2,3,5-trichlorodienelactone lactonohydrolase | 2,3,5-Trichlorodienelactone + H2O => 2,3,5-Trichloromaleylacetate + H+ | cytosol | 3.1.1.45 | lgl:AO203_08880 or thc:TCCBUS3UF1_17280 | -

Genes: rer:RER_54220, lgl:AO203_08880, thc:TCCBUS3UF1_17280, dia:Dtpsy_1592